Pathway: Metabolic pathways - Marinobacter nanhaiticus (part 4 of 6)
KEGG pathway mnk01100
Organism: Marinobacter nanhaiticus (Prokaryotes > Bacteria > other Gammaproteobacteria > Marinobacter)
Derived from the reference map by orthology, which does not show that the pathway is active here.
Only part of this genome's gene assignments is listed here.

## Further reactions
Acetyl-CoA <=> Malonyl-CoA. ATP + Acetyl-CoA + HCO3- <=> ADP + Orthophosphate + Malonyl-CoA (R00742, EC 6.4.1.2). Catalysed by acetyl-CoA carboxylase, biotin carboxylase subunit: accC (RE428_43360); acetyl-CoA carboxylase carboxyl transferase subunit beta: accD (RE428_26220); acetyl-CoA carboxylase biotin carboxyl carrier protein: accB (RE428_43350).
3-Hydroxypropionyl-CoA <=> Propenoyl-CoA. 3-Hydroxypropionyl-CoA <=> Propenoyl-CoA + H2O (R03045, EC 4.2.1.17). Catalysed by 3-hydroxyacyl-CoA dehydrogenase / enoyl-CoA hydratase / 3-hydroxybutyryl-CoA epimerase / enoyl-CoA isomerase: fadB.
Malonyl-CoA + Acyl-carrier protein <=> Malonyl-[acyl-carrier protein]. Malonyl-CoA + Acyl-carrier protein <=> CoA + Malonyl-[acyl-carrier protein] (R01626, EC 2.3.1.39). Catalysed by [acyl-carrier-protein] S-malonyltransferase: fabD (RE428_19990).
Pyruvate <=> Phosphoenolpyruvate. ATP + Pyruvate + H2O <=> AMP + Phosphoenolpyruvate + Orthophosphate (R00199, EC 2.7.9.2). Catalysed by pyruvate, water dikinase: ppsA (RE428_19840).
Pyruvate <=> Oxaloacetate. ATP + Pyruvate + HCO3- <=> ADP + Orthophosphate + Oxaloacetate (R00344, EC 6.4.1.1). Catalysed by pyruvate carboxylase subunit B: oadA_2 (RE428_43250).
Succinate <=> Succinyl-CoA. ATP + Succinate + CoA <=> ADP + Orthophosphate + Succinyl-CoA (R00405, EC 6.2.1.5). Catalysed by succinyl-CoA synthetase alpha subunit: sucD (RE428_22300); succinyl-CoA synthetase beta subunit: sucC (RE428_22290).
2-Oxoglutarate <=> L-Glutamate. L-Glutamate + NADP+ + H2O <=> 2-Oxoglutarate + Ammonia + NADPH + H+ (R00248, EC 1.4.1.13, 1.4.1.4). Catalysed by glutamate dehydrogenase (NADP+): gdhA (RE428_11960); glutamate synthase (NADPH) large chain: gltB (RE428_09690).
D-Erythrose 4-phosphate + Glycerone phosphate <=> Sedoheptulose 1,7-bisphosphate. Sedoheptulose 1,7-bisphosphate <=> Glycerone phosphate + D-Erythrose 4-phosphate (R01829, EC 4.1.2.13). Catalysed by fructose-bisphosphate aldolase, class II: fba.
5'-Methylthioadenosine <=> S-Methyl-5-thio-D-ribose 1-phosphate. 5'-Methylthioadenosine + Orthophosphate <=> Adenine + S-Methyl-5-thio-D-ribose 1-phosphate (R01402, EC 2.4.2.28). Catalysed by purine-nucleoside/S-methyl-5'-thioadenosine phosphorylase / adenosine deaminase: yfiH.
S-Methyl-5-thio-D-ribose 1-phosphate <=> S-Methyl-5-thio-D-ribulose 1-phosphate (R04420, EC 5.3.1.23). Catalysed by methylthioribose-1-phosphate isomerase: mtnA (RE428_19210).
S-Methyl-5-thio-D-ribulose 1-phosphate <=> 2,3-Diketo-5-methylthiopentyl-1-phosphate. S-Methyl-5-thio-D-ribulose 1-phosphate <=> 2,3-Diketo-5-methylthiopentyl-1-phosphate + H2O (R07392, EC 4.2.1.109). Catalysed by methylthioribulose-1-phosphate dehydratase: RE428_29100.
2,3-Diketo-5-methylthiopentyl-1-phosphate <=> 1,2-Dihydroxy-5-(methylthio)pent-1-en-3-one. 2,3-Diketo-5-methylthiopentyl-1-phosphate + H2O <=> 1,2-Dihydroxy-5-(methylthio)pent-1-en-3-one + Orthophosphate (R07395, EC 3.1.3.77). Catalysed by enolase-phosphatase E1: mtnC (RE428_29080).
Cobalt-factor III <=> Cobalt-precorrin 4. S-Adenosyl-L-methionine + Cobalt-factor III + Reduced acceptor <=> S-Adenosyl-L-homocysteine + Cobalt-precorrin 4 + Acceptor (R11580, EC 2.1.1.272). Catalysed by precorrin-3B C17-methyltransferase / cobalt-factor III methyltransferase: cobJ (RE428_25580).
Cobalt-precorrin 4 <=> Cobalt-precorrin 5A. Cobalt-precorrin 4 + S-Adenosyl-L-methionine <=> Cobalt-precorrin 5A + S-Adenosyl-L-homocysteine (R05810, EC 2.1.1.271). Catalysed by precorrin-4/cobalt-precorrin-4 C11-methyltransferase: cobM (RE428_25540).
trans-Anhydromevalonate 5-phosphate <=> Isopentenyl phosphate. trans-Anhydromevalonate 5-phosphate <=> Isopentenyl phosphate + CO2 (R12895, EC 4.1.1.126). Catalysed by flavin prenyltransferase: ubiX.
5-Aminopentanoate <=> 5-Oxopentanoate. 5-Aminopentanoate + 2-Oxoglutarate <=> 5-Oxopentanoate + L-Glutamate (R02274, EC 2.6.1.48). Catalysed by 4-aminobutyrate aminotransferase / (S)-3-amino-2-methylpropionate transaminase / 5-aminovalerate transaminase: gabT.
1,4-Dihydroxy-2-naphthoyl-CoA <=> 1,4-Dihydroxy-2-naphthoate. 1,4-Dihydroxy-2-naphthoyl-CoA + H2O <=> 1,4-Dihydroxy-2-naphthoate + CoA (R07262, EC 3.1.2.28). Catalysed by 1,4-dihydroxy-2-naphthoyl-CoA hydrolase: RE428_04380.
Delta1-Piperideine-2-carboxylate <=> L-Pipecolate. L-Pipecolate + NADP+ <=> Delta1-Piperideine-2-carboxylate + NADPH + H+ (R02203, EC 1.5.1.21). Catalysed by delta1-piperideine-2-carboxylate reductase: lhpD (RE428_41090).
Precorrin 3A <=> Precorrin 3B. Precorrin 3A + Oxygen + NADH + H+ <=> Precorrin 3B + NAD+ + H2O (R05217, EC 1.14.13.83). Catalysed by precorrin-3B synthase: cobG (RE428_25610).
Precorrin 3B <=> Precorrin 4. S-Adenosyl-L-methionine + Precorrin 3B <=> S-Adenosyl-L-homocysteine + Precorrin 4 (R05180, EC 2.1.1.131). Catalysed by precorrin-3B C17-methyltransferase / cobalt-factor III methyltransferase: cobJ.
Precorrin 4 <=> Precorrin 5. S-Adenosyl-L-methionine + Precorrin 4 <=> S-Adenosyl-L-homocysteine + Precorrin 5 (R05181, EC 2.1.1.133). Catalysed by precorrin-4/cobalt-precorrin-4 C11-methyltransferase: cobM.
Precorrin 5 <=> Precorrin 6X. Precorrin 6X + Acetate + S-Adenosyl-L-homocysteine <=> Precorrin 5 + S-Adenosyl-L-methionine + H2O (R05219, EC 2.1.1.152). Catalysed by precorrin-6A synthase: cobF (RE428_25530).
Hydrogenobyrinate a,c diamide <=> Cob(II)yrinate a,c diamide. Hydrogenobyrinate a,c diamide + Cobalt ion + ATP + H2O <=> Cob(II)yrinate a,c diamide + Orthophosphate + ADP + H+ (R05227, EC 6.6.1.2). Catalysed by cobaltochelatase CobN: cobN (RE428_25620).
D-Glycerate <=> 2-Phospho-D-glycerate. D-Glycerate + ATP <=> 2-Phospho-D-glycerate + ADP (R08572, EC 2.7.1.165). Catalysed by glycerate 2-kinase: RE428_11190, RE428_34380.
Glycolate + Oxygen <=> Glyoxylate + Hydrogen peroxide (R00475, EC 1.1.3.15). Catalysed by glycolate dehydrogenase FAD-linked subunit: glcD (RE428_05080); glycolate dehydrogenase FAD-binding subunit: glcE (RE428_05090); glycolate dehydrogenase iron-sulfur subunit: glcF (RE428_05100).
Glycine <=> Ammonia. Glycine + Tetrahydrofolate + NAD+ <=> 5,10-Methylenetetrahydrofolate + Ammonia + CO2 + NADH + H+ (R01221, EC 1.4.1.27). Catalysed by dihydrolipoyl dehydrogenase: lpdA_1, lpdA_2, RE428_44220; glycine cleavage system H protein: gcvH (RE428_09440).
Adenylyl-[sulfur-carrier protein] <=> Thiocarboxy-[sulfur-carrier protein]. [Enzyme]-S-sulfanylcysteine + Adenylyl-[sulfur-carrier protein] + Reduced acceptor <=> AMP + Thiocarboxy-[sulfur-carrier protein] + [Enzyme]-cysteine + Acceptor (R07461, EC 2.8.1.4). Catalysed by tRNA uracil 4-sulfurtransferase: thiI (RE428_46160).
Demethylmenaquinol <=> Menaquinol. Demethylmenaquinol + S-Adenosyl-L-methionine <=> Menaquinol + S-Adenosyl-L-homocysteine (R09736, EC 2.1.1.163). Catalysed by demethylmenaquinone methyltransferase / 2-methoxy-6-polyprenyl-1,4-benzoquinol methylase: ubiE.
D-Xylulose <=> D-Xylulose 5-phosphate. ATP + D-Xylulose <=> ADP + D-Xylulose 5-phosphate (R01639, EC 2.7.1.17). Catalysed by xylulokinase: xylB (RE428_39060).
L-Homoserine <=> O-Succinyl-L-homoserine. Succinyl-CoA + L-Homoserine <=> CoA + O-Succinyl-L-homoserine (R01777, EC 2.3.1.46). Catalysed by homoserine O-acetyltransferase/O-succinyltransferase: RE428_06800.
L-Homocysteine <=> L-Methionine. 5-Methyltetrahydrofolate + L-Homocysteine <=> Tetrahydrofolate + L-Methionine (R00946, EC 2.1.1.13). Catalysed by 5-methyltetrahydrofolate--homocysteine methyltransferase: metH (RE428_25870).
5-Carboxy-2-pentenoyl-CoA <=> (3S)-3-Hydroxyadipyl-CoA. 5-Carboxy-2-pentenoyl-CoA + H2O <=> (3S)-3-Hydroxyadipyl-CoA (R06942, EC 4.2.1.17). Catalysed by 3-hydroxyacyl-CoA dehydrogenase / enoyl-CoA hydratase / 3-hydroxybutyryl-CoA epimerase / enoyl-CoA isomerase: fadB.
(3S)-3-Hydroxyadipyl-CoA <=> 3-Oxoadipyl-CoA. (3S)-3-Hydroxyadipyl-CoA + NAD+ <=> 3-Oxoadipyl-CoA + NADH + H+ (R06941, EC 1.1.1.35). Catalysed by 3-hydroxyacyl-CoA dehydrogenase / enoyl-CoA hydratase / 3-hydroxybutyryl-CoA epimerase / enoyl-CoA isomerase: fadB.
Coproporphyrin III <=> Fe-coproporphyrin III. Fe-coproporphyrin III + 2 H+ <=> Coproporphyrin III + Fe2+ (R11329, EC 4.99.1.9). Catalysed by protoporphyrin/coproporphyrin ferrochelatase: hemH.
Anthraniloyl-CoA <=> 2-Methylquinolin-4-ol. Anthraniloyl-CoA + 2 Malonyl-CoA <=> 2-Methylquinolin-4-ol + 3 CO2 + 3 CoA (R12049, EC 2.3.1.-). Catalysed by acyl carrier protein: acpP (RE428_20010).
Indoleglycerol phosphate <=> Indole. Indoleglycerol phosphate <=> Indole + D-Glyceraldehyde 3-phosphate (R02340, EC 4.2.1.20). Catalysed by tryptophan synthase alpha chain: trpA_1, trpA_2.
Nitrite <=> Nitric oxide. Nitric oxide + H2O + Ferricytochrome c <=> Nitrite + Ferrocytochrome c + H+ (R00783, EC 1.7.2.1). Catalysed by nitrite reductase (NO-forming): RE428_04820.
Nitrite <=> Nitric oxide. Nitric oxide + H2O + Oxidized azurin <=> Nitrite + Reduced azurin + H+ (R00785, EC 1.7.2.1). Catalysed by nitrite reductase (NO-forming): RE428_04820.
D-Glucose 1-phosphate <=> UDP-glucose. UTP + D-Glucose 1-phosphate <=> Diphosphate + UDP-glucose (R00289, EC 2.7.7.9). Catalysed by UTP--glucose-1-phosphate uridylyltransferase: galU (RE428_27340).
2-Dehydro-3-deoxy-D-gluconate <=> 2-Dehydro-3-deoxy-6-phospho-D-gluconate. ATP + 2-Dehydro-3-deoxy-D-gluconate <=> ADP + 2-Dehydro-3-deoxy-6-phospho-D-gluconate (R01541, EC 2.7.1.45). Catalysed by 2-dehydro-3-deoxygluconokinase: kdgK1 (RE428_12930).
Thiamin monophosphate <=> Thiamine. Thiamin monophosphate + H2O <=> Thiamine + Orthophosphate (R02135, EC 3.1.3.100). Catalysed by ribosome biogenesis GTPase / thiamine phosphate phosphatase: rsgA (RE428_16820).
UDP-N-acetyl-alpha-D-glucosamine <=> UDP-2-acetamido-4-dehydro-2,6-dideoxyglucose. UDP-N-acetyl-alpha-D-glucosamine <=> UDP-2-acetamido-4-dehydro-2,6-dideoxyglucose + H2O (R10266, EC 4.2.1.135). Catalysed by UDP-N-acetylglucosamine 4,6-dehydratase: RE428_18060.
L-Glutamine <=> Carbamoyl phosphate. 2 ATP + L-Glutamine + HCO3- + H2O <=> 2 ADP + Orthophosphate + L-Glutamate + Carbamoyl phosphate (R00575, EC 6.3.5.5). Catalysed by carbamoyl-phosphate synthase large subunit: carB (RE428_40310); carbamoyl-phosphate synthase small subunit: carA (RE428_40320).
Carbamoyl phosphate <=> N-Carbamoyl-L-aspartate. Carbamoyl phosphate + L-Aspartate <=> Orthophosphate + N-Carbamoyl-L-aspartate (R01397, EC 2.1.3.2). Catalysed by aspartate carbamoyltransferase catalytic subunit: RE428_47230.
Orotate + 5-Phospho-alpha-D-ribose 1-diphosphate <=> Orotidine 5'-phosphate. Orotidine 5'-phosphate + Diphosphate <=> Orotate + 5-Phospho-alpha-D-ribose 1-diphosphate (R01870, EC 2.4.2.10). Catalysed by orotate phosphoribosyltransferase: pyrE (RE428_06960).
Orotidine 5'-phosphate <=> UMP. Orotidine 5'-phosphate <=> UMP + CO2 (R00965, EC 4.1.1.23). Catalysed by orotidine-5'-phosphate decarboxylase: pyrF (RE428_28180).
(S)-Malate <=> Glyoxylate. (S)-Malate + CoA <=> Acetyl-CoA + H2O + Glyoxylate (R00472, EC 2.3.3.9). Catalysed by malate synthase: RE428_20370.
5-Hydroxyisourate <=> 5-Hydroxy-2-oxo-4-ureido-2,5-dihydro-1H-imidazole-5-carboxylate. 5-Hydroxyisourate + H2O <=> 5-Hydroxy-2-oxo-4-ureido-2,5-dihydro-1H-imidazole-5-carboxylate (R06601, EC 3.5.2.17). Catalysed by 5-hydroxyisourate hydrolase: hiuH (RE428_04540).
(S)-Allantoin <=> Allantoate. (S)-Allantoin + H2O <=> Allantoate (R02425, EC 3.5.2.5). Catalysed by allantoinase: puuE (RE428_04640).
Allantoate <=> Urea. Allantoate + H2O <=> (S)-Ureidoglycolate + Urea (R02422, EC 3.5.3.4). Catalysed by allantoicase: alc (RE428_04650).
Maleic acid <=> Fumarate (R01087, EC 5.2.1.1). Catalysed by maleate isomerase: RE428_12300.
L-Threonine <=> 2-Oxobutanoate. L-Threonine <=> 2-Oxobutanoate + Ammonia (R00996, EC 4.3.1.19). Catalysed by threonine dehydratase: ilvA_1, ilvA_2.
L-Serine <=> O-Acetyl-L-serine. L-Serine + Acetyl-CoA <=> O-Acetyl-L-serine + CoA (R00586, EC 2.3.1.30). Catalysed by serine O-acetyltransferase: cysE (RE428_21880).
D-glycero-beta-D-manno-Heptose 1,7-bisphosphate <=> D-glycero-beta-D-manno-Heptose 1-phosphate. D-glycero-beta-D-manno-Heptose 1,7-bisphosphate + H2O <=> D-glycero-beta-D-manno-Heptose 1-phosphate + Orthophosphate (R05647, EC 3.1.3.82). Catalysed by D-glycero-D-manno-heptose 1,7-bisphosphate phosphatase: gmhB (RE428_00070).
L-Tyrosine <=> 3-(4-Hydroxyphenyl)pyruvate. L-Tyrosine + 2-Oxoglutarate <=> 3-(4-Hydroxyphenyl)pyruvate + L-Glutamate (R00734, EC 2.6.1.1, 2.6.1.9). Catalysed by aspartate aminotransferase: RE428_28170, RE428_44320; histidinol-phosphate aminotransferase: hisC_1, hisC_2.
3-Oxopropanoate <=> Acetyl-CoA. 3-Oxopropanoate + CoA + NAD+ <=> Acetyl-CoA + CO2 + NADH + H+ (R00705, EC 1.2.1.18, 1.2.1.27). Catalysed by malonate-semialdehyde dehydrogenase (acetylating) / methylmalonate-semialdehyde dehydrogenase: mmsA (RE428_34270).
3-Oxopropanoate <=> Acetyl-CoA. 3-Oxopropanoate + CoA + NADP+ <=> Acetyl-CoA + CO2 + NADPH + H+ (R00706, EC 1.2.1.18). Catalysed by malonate-semialdehyde dehydrogenase (acetylating) / methylmalonate-semialdehyde dehydrogenase: mmsA.
8-Amino-7-(carboxyamino)nonanoate <=> Dethiobiotin. 8-Amino-7-(carboxyamino)nonanoate + ATP <=> Dethiobiotin + ADP + Orthophosphate (R12934, EC 6.3.3.3). Catalysed by dethiobiotin synthetase: bioD.
L-Histidine <=> Hercynine. L-Histidine + 3 S-Adenosyl-L-methionine + H+ <=> Hercynine + 3 S-Adenosyl-L-homocysteine (R01169, EC 2.1.1.44). Catalysed by L-histidine Nalpha-methyltransferase: egtD (RE428_13310).
Sulfate <=> Adenylyl sulfate. ATP + Sulfate <=> Diphosphate + Adenylyl sulfate (R00529, EC 2.7.7.4). Catalysed by sulfate adenylyltransferase subunit 1: cysN (RE428_17300); sulfate adenylyltransferase subunit 2: cysD (RE428_17310).
Dihydrolipoylprotein <=> Lipoylprotein. Dihydrolipoylprotein + NAD+ <=> Lipoylprotein + NADH + H+ (R03815, EC 1.8.1.4). Catalysed by dihydrolipoyl dehydrogenase: lpdA_1, lpdA_2, RE428_44220.
sn-Glycerol 3-phosphate <=> 1-Acyl-sn-glycerol 3-phosphate. sn-Glycerol 3-phosphate + Acyl-CoA <=> 1-Acyl-sn-glycerol 3-phosphate + CoA (R00851, EC 2.3.1.15). Catalysed by glycerol-3-phosphate O-acyltransferase: plsB (RE428_34790).
1-Acyl-sn-glycerol 3-phosphate <=> Phosphatidate. Phosphatidate + CoA <=> 1-Acyl-sn-glycerol 3-phosphate + Acyl-CoA (R02241, EC 2.3.1.51). Catalysed by 1-acyl-sn-glycerol-3-phosphate acyltransferase: RE428_45690.
(S)-1-Pyrroline-5-carboxylate <=> L-Proline. L-Proline + NAD+ <=> (S)-1-Pyrroline-5-carboxylate + NADH + H+ (R01248, EC 1.5.1.2). Catalysed by pyrroline-5-carboxylate reductase: proC.
4-Amino-5-hydroxymethyl-2-methylpyrimidine diphosphate + 4-Methyl-5-(2-phosphooxyethyl)thiazole <=> Thiamin monophosphate. 4-Amino-5-hydroxymethyl-2-methylpyrimidine diphosphate + 4-Methyl-5-(2-phosphooxyethyl)thiazole <=> Diphosphate + Thiamin monophosphate (R03223, EC 2.5.1.3). Catalysed by thiamine-phosphate pyrophosphorylase: thiE.
D-glycero-alpha-D-manno-Heptose 1,7-bisphosphate <=> D-glycero-alpha-D-manno-Heptose 1-phosphate. D-glycero-alpha-D-manno-Heptose 1,7-bisphosphate + H2O <=> D-glycero-alpha-D-manno-Heptose 1-phosphate + Orthophosphate (R09771, EC 3.1.3.83). Catalysed by D-glycero-D-manno-heptose 1,7-bisphosphate phosphatase: gmhB.
3-(Methylthio)propanoyl-CoA <=> 3-(Methylthio)acryloyl-CoA. 3-(Methylthio)propanoyl-CoA + Acceptor <=> 3-(Methylthio)acryloyl-CoA + Reduced acceptor (R11130, EC 1.3.99.41). Catalysed by 3-(methylsulfanyl)propanoyl-CoA dehydrogenase: RE428_17150.
dTDP-4-amino-4,6-dideoxy-D-glucose <=> dTDP-4-acetamido-4,6-dideoxy-D-glucose. Acetyl-CoA + dTDP-4-amino-4,6-dideoxy-D-glucose <=> CoA + dTDP-4-acetamido-4,6-dideoxy-D-glucose (R10174, EC 2.3.1.209). Catalysed by dTDP-4-amino-4,6-dideoxy-D-glucose acyltransferase: vioB (RE428_17980).
Chorismate <=> Prephenate (R01715, EC 5.4.99.5). Catalysed by chorismate mutase / prephenate dehydratase: pheA (RE428_28260).
Prephenate <=> Phenylpyruvate. Prephenate <=> Phenylpyruvate + H2O + CO2 (R01373, EC 4.2.1.51). Catalysed by chorismate mutase / prephenate dehydratase: pheA.
Phenylpyruvate <=> L-Phenylalanine. L-Phenylalanine + 2-Oxoglutarate <=> Phenylpyruvate + L-Glutamate (R00694, EC 2.6.1.1, 2.6.1.9). Catalysed by aspartate aminotransferase: RE428_28170, RE428_44320; histidinol-phosphate aminotransferase: hisC_1, hisC_2.
L-Arogenate <=> L-Phenylalanine. L-Arogenate <=> L-Phenylalanine + H2O + CO2 (R00691, EC 4.2.1.51). Catalysed by chorismate mutase / prephenate dehydratase: pheA.
Betaine aldehyde <=> Betaine. Betaine aldehyde + NAD+ + H2O <=> Betaine + NADH + 2 H+ (R02565, EC 1.2.1.8). Catalysed by betaine-aldehyde dehydrogenase: betB (RE428_46440).
Betaine aldehyde <=> Betaine. Betaine aldehyde + NADP+ + H2O <=> Betaine + NADPH + 2 H+ (R02566, EC 1.2.1.8). Catalysed by betaine-aldehyde dehydrogenase: betB.
Starch <=> D-Glucose 1-phosphate. Starch + Orthophosphate <=> Amylose + D-Glucose 1-phosphate (R02111, EC 2.4.1.1). Catalysed by pullulanase: pulA (RE428_20450).
UDP-N-acetyl-alpha-D-glucosamine <=> UDP-N-acetyl-D-mannosamine (R00420, EC 5.1.3.14). Catalysed by UDP-N-acetylglucosamine 2-epimerase (non-hydrolysing): wecB (RE428_12730).
Ubiquinone + NADH + H+ => Ubiquinol + NAD+. Ubiquinone + NADH + H+ + 4 H+ <=> Ubiquinol + NAD+ + 4 H+ (R11945, EC 7.1.1.2). Catalysed by NADH-quinone oxidoreductase subunit A: RE428_20130; NADH-quinone oxidoreductase subunit E: nuoE (RE428_20160); NADH-quinone oxidoreductase subunit F: nuoF (RE428_20170); NADH-quinone oxidoreductase subunit G: nuoG (RE428_20180); NADH-quinone oxidoreductase subunit I: nuoI (RE428_20200); NADH-quinone oxidoreductase subunit K: nuoK_1 (RE428_20220); NADH-quinone oxidoreductase subunit L: nuoL_1 (RE428_20230), nuoL_2 (RE428_32860); NAD(P)H-quinone oxidoreductase subunit 4L: nuoK_2 (RE428_32850).
2-Oxoadipate <=> Glutaryl-CoA. 2-Oxoadipate + CoA + NAD+ <=> Glutaryl-CoA + CO2 + NADH + H+ (R01933, EC 1.2.1.-). Catalysed by dihydrolipoyl dehydrogenase: lpdA_1, lpdA_2, RE428_44220; 2-oxoglutarate dehydrogenase E2 component (dihydrolipoamide succinyltransferase): odhB (RE428_22270).
Malonyl-[acyl-carrier protein] + Hexadecanoyl-[acp] <=> 3-Oxostearoyl-[acp]. Hexadecanoyl-[acp] + Malonyl-[acyl-carrier protein] <=> 3-Oxostearoyl-[acp] + Acyl-carrier protein + CO2 (R07762, EC 2.3.1.179, 2.3.1.41). Catalysed by 3-oxoacyl-[acyl-carrier-protein] synthase I: fabB_1, fabB_2; 3-oxoacyl-[acyl-carrier-protein] synthase II: fabF.
3-Oxostearoyl-[acp] <=> (3R)-3-Hydroxyoctadecanoyl-[acyl-carrier protein]. 3-Oxostearoyl-[acp] + NADPH + H+ <=> (3R)-3-Hydroxyoctadecanoyl-[acyl-carrier protein] + NADP+ (R07763, EC 1.1.1.100). Catalysed by 3-oxoacyl-[acyl-carrier protein] reductase: RE428_30380.
(3R)-3-Hydroxyoctadecanoyl-[acyl-carrier protein] <=> (2E)-Octadecenoyl-[acp]. (3R)-3-Hydroxyoctadecanoyl-[acyl-carrier protein] <=> (2E)-Octadecenoyl-[acp] + H2O (R07764, EC 2.3.1.-, 4.2.1.-). Catalysed by 3-hydroxyacyl-[acyl-carrier-protein] dehydratase: fabZ.
(2E)-Octadecenoyl-[acp] <=> Octadecanoyl-[acyl-carrier protein]. (2E)-Octadecenoyl-[acp] + NADH + H+ <=> Octadecanoyl-[acyl-carrier protein] + NAD+ (R07765, EC 1.3.1.9). Catalysed by enoyl-[acyl-carrier protein] reductase I: fabI.
Pantetheine 4'-phosphate <=> Dephospho-CoA. Dephospho-CoA + H2O <=> Pantetheine 4'-phosphate + AMP (R03036, EC 3.6.1.9). Catalysed by nucleoside triphosphate diphosphatase: mazG (RE428_34900).
Acetoacetyl-CoA <=> Acetoacetate. ATP + Acetoacetate + CoA <=> AMP + Diphosphate + Acetoacetyl-CoA (R01357, EC 6.2.1.16). Catalysed by acetoacetyl-CoA synthetase: RE428_23050.
(S)-3-Hydroxybutanoyl-CoA <=> (R)-3-Hydroxybutanoyl-CoA (R03276, EC 5.1.2.3). Catalysed by 3-hydroxyacyl-CoA dehydrogenase / enoyl-CoA hydratase / 3-hydroxybutyryl-CoA epimerase / enoyl-CoA isomerase: fadB.
3-Oxopropanoate <=> beta-Alanine. beta-Alanine + 2-Oxoglutarate <=> 3-Oxopropanoate + L-Glutamate (R00908, EC 2.6.1.19). Catalysed by 4-aminobutyrate aminotransferase / (S)-3-amino-2-methylpropionate transaminase / 5-aminovalerate transaminase: gabT.
Propanoyl-CoA <=> Propanoyl phosphate. Propanoyl-CoA + Orthophosphate <=> Propanoyl phosphate + CoA (R00921, EC 2.3.1.8). Catalysed by phosphate acetyltransferase: pta.
L-Glutamate <=> L-Glutamine. L-Glutamine + H2O <=> L-Glutamate + Ammonia (R00256, EC 6.3.5.5). Catalysed by carbamoyl-phosphate synthase large subunit: carB; carbamoyl-phosphate synthase small subunit: carA.
L-Glutamate <=> D-Glutamate (R00260, EC 5.1.1.3). Catalysed by glutamate racemase: murI (RE428_34770).
2-Oxoglutarate <=> L-Glutamate. 2 L-Glutamate + NADP+ <=> L-Glutamine + 2-Oxoglutarate + NADPH + H+ (R00114, EC 1.4.1.13). Catalysed by glutamate synthase (NADPH) large chain: gltB.
L-Glutamate <=> (S)-1-Pyrroline-5-carboxylate. (S)-1-Pyrroline-5-carboxylate + NAD+ + 2 H2O <=> L-Glutamate + NADH + H+ (R00707, EC 1.2.1.88). Catalysed by RHH-type transcriptional regulator, proline utilization regulon repressor / proline dehydrogenase / delta 1-pyrroline-5-carboxylate dehydrogenase: putA.
2-Oxoglutarate <=> L-Glutamate. L-Glutamate + NAD+ + H2O <=> 2-Oxoglutarate + Ammonia + NADH + H+ (R00243, EC 1.4.1.2). Catalysed by glutamate dehydrogenase: RE428_11580.
(4R)-4-Hydroxy-2-oxoglutarate <=> L-erythro-4-Hydroxyglutamate. L-erythro-4-Hydroxyglutamate + 2-Oxoglutarate <=> (4R)-4-Hydroxy-2-oxoglutarate + L-Glutamate (R05052, EC 2.6.1.1). Catalysed by aspartate aminotransferase: RE428_28170, RE428_44320.
L-erythro-4-Hydroxyglutamate <=> L-1-Pyrroline-3-hydroxy-5-carboxylate. L-1-Pyrroline-3-hydroxy-5-carboxylate + NAD+ + 2 H2O <=> L-erythro-4-Hydroxyglutamate + NADH + H+ (R04444, EC 1.2.1.88). Catalysed by RHH-type transcriptional regulator, proline utilization regulon repressor / proline dehydrogenase / delta 1-pyrroline-5-carboxylate dehydrogenase: putA.
L-erythro-4-Hydroxyglutamate <=> L-1-Pyrroline-3-hydroxy-5-carboxylate. L-1-Pyrroline-3-hydroxy-5-carboxylate + NADP+ + 2 H2O <=> L-erythro-4-Hydroxyglutamate + NADPH + H+ (R04445, EC 1.2.1.88). Catalysed by RHH-type transcriptional regulator, proline utilization regulon repressor / proline dehydrogenase / delta 1-pyrroline-5-carboxylate dehydrogenase: putA.
L-erythro-4-Hydroxyglutamate <=> L-4-Hydroxyglutamate semialdehyde. L-erythro-4-Hydroxyglutamate + NADH + H+ <=> L-4-Hydroxyglutamate semialdehyde + NAD+ + H2O (R05051, EC 1.2.1.88). Catalysed by RHH-type transcriptional regulator, proline utilization regulon repressor / proline dehydrogenase / delta 1-pyrroline-5-carboxylate dehydrogenase: putA.
Glyoxylate <=> Glycolate. Glycolate + Acceptor <=> Glyoxylate + Reduced acceptor (R00476, EC 1.1.99.14). Catalysed by glycolate dehydrogenase FAD-linked subunit: glcD; glycolate dehydrogenase FAD-binding subunit: glcE; glycolate dehydrogenase iron-sulfur subunit: glcF.
Hydroxypyruvate <=> 2-Hydroxy-3-oxopropanoate (R01394, EC 5.3.1.22). Catalysed by hydroxypyruvate isomerase: hyi (RE428_47020).
Glycine <=> L-Threonine. L-Threonine <=> Glycine + Acetaldehyde (R00751, EC 4.1.2.48). Catalysed by threonine aldolase: RE428_43640.
Oxaloacetate <=> Pyruvate. Oxaloacetate <=> Pyruvate + CO2 (R00217, EC 4.1.1.112). Catalysed by oxaloacetate decarboxylase: RE428_13090.
Acetyl phosphate <=> Acetate. Acetyl phosphate + H2O <=> Acetate + Orthophosphate (R00317, EC 3.6.1.7). Catalysed by acylphosphatase: yccX (RE428_30070).
Pyruvate <=> Acetyl-CoA. Pyruvate + CoA + NAD+ <=> Acetyl-CoA + CO2 + NADH + H+ (R00209, EC 1.2.1.104). Catalysed by pyruvate dehydrogenase E1 component: aceE_1 (RE428_20780), aceE_2 (RE428_39950); dihydrolipoyl dehydrogenase: lpdA_1, lpdA_2, RE428_44220; pyruvate dehydrogenase E2 component (dihydrolipoyllysine-residue acetyltransferase): aceF_1 (RE428_20790), aceF_2 (RE428_39940).
L-Cysteate <=> 3-Sulfopyruvate. L-Cysteate + 2-Oxoglutarate <=> 3-Sulfopyruvate + L-Glutamate (R02433, EC 2.6.1.1). Catalysed by aspartate aminotransferase: RE428_28170, RE428_44320.
D-Alanine <=> D-Alanyl-D-alanine. ATP + 2 D-Alanine <=> ADP + Orthophosphate + D-Alanyl-D-alanine (R01150, EC 6.3.2.4). Catalysed by D-alanine-D-alanine ligase: RE428_36940.
Pyruvate <=> Mercaptopyruvate. Mercaptopyruvate + Thioredoxin <=> Hydrogen sulfide + Pyruvate + Thioredoxin disulfide (R03105, EC 2.8.1.2). Catalysed by thiosulfate/3-mercaptopyruvate sulfurtransferase: rhdA (RE428_16790).
3-Sulfinylpyruvate <=> 3-Sulfino-L-alanine. 3-Sulfino-L-alanine + 2-Oxoglutarate <=> 3-Sulfinylpyruvate + L-Glutamate (R02619, EC 2.6.1.1). Catalysed by aspartate aminotransferase: RE428_28170, RE428_44320.
L-Cysteine + [Enzyme]-cysteine <=> [Enzyme]-S-sulfanylcysteine. [Enzyme]-cysteine + L-Cysteine <=> [Enzyme]-S-sulfanylcysteine + L-Alanine (R07460, EC 2.8.1.7). Catalysed by cysteine desulfurase: iscS (RE428_21900).
3-Sulfino-L-alanine <=> Hypotaurine. 3-Sulfino-L-alanine <=> Hypotaurine + CO2 (R02466, EC 4.1.1.15). Catalysed by glutamate decarboxylase: panP.
Taurine <=> L-Cysteate. L-Cysteate <=> Taurine + CO2 (R01682, EC 4.1.1.15). Catalysed by glutamate decarboxylase: panP.
Mercaptopyruvate <=> L-Cysteine. L-Cysteine + 2-Oxoglutarate <=> Mercaptopyruvate + Glutamate (R00896, EC 2.6.1.1). Catalysed by aspartate aminotransferase: RE428_28170, RE428_44320.
Phosphoenolpyruvate <=> Pyruvate. Nucleoside triphosphate + Pyruvate <=> NDP + Phosphoenolpyruvate (R02320, EC 2.7.1.40). Catalysed by pyruvate kinase: pyk.
Oxaloacetate <=> L-Aspartate. L-Aspartate + H2O + Oxygen <=> Oxaloacetate + Ammonia + Hydrogen peroxide (R00357, EC 1.4.3.16). Catalysed by L-aspartate oxidase: nadB.
Oxaloacetate <=> Pyruvate. Oxaloacetate + 2 Sodium cation <=> Pyruvate + CO2 + 2 Sodium cation (R12212, EC 7.2.4.2). Catalysed by oxaloacetate decarboxylase (Na+ extruding) subunit alpha: oadA_1 (RE428_28380).
2-Oxoglutarate <=> Succinyl-CoA. 2-Oxoglutarate + CoA + NAD+ <=> Succinyl-CoA + CO2 + NADH + H+ (R08549, EC 1.2.1.105). Catalysed by dihydrolipoyl dehydrogenase: lpdA_1, lpdA_2, RE428_44220; 2-oxoglutarate dehydrogenase E2 component (dihydrolipoamide succinyltransferase): odhB.
2-Methylpropanoyl-CoA <=> 2-Methylprop-2-enoyl-CoA. 2-Methylpropanoyl-CoA + Acceptor <=> 2-Methylprop-2-enoyl-CoA + Reduced acceptor (R02661, EC 1.3.8.7). Catalysed by acyl-CoA dehydrogenase: RE428_04100.
2-Methylprop-2-enoyl-CoA <=> (S)-3-Hydroxyisobutyryl-CoA. 2-Methylprop-2-enoyl-CoA + H2O <=> (S)-3-Hydroxyisobutyryl-CoA (R04224, EC 4.2.1.17). Catalysed by 3-hydroxyacyl-CoA dehydrogenase / enoyl-CoA hydratase / 3-hydroxybutyryl-CoA epimerase / enoyl-CoA isomerase: fadB.
(S)-3-Hydroxyisobutyrate <=> (S)-Methylmalonate semialdehyde. (S)-3-Hydroxyisobutyrate + NAD+ <=> (S)-Methylmalonate semialdehyde + NADH + H+ (R05066, EC 1.1.1.31). Catalysed by 3-hydroxyisobutyrate dehydrogenase: mmsB (RE428_34230).
(S)-Methylmalonate semialdehyde <=> Propanoyl-CoA. (S)-Methylmalonate semialdehyde + CoA + NAD+ <=> Propanoyl-CoA + CO2 + NADH + H+ (R00935, EC 1.2.1.27). Catalysed by malonate-semialdehyde dehydrogenase (acetylating) / methylmalonate-semialdehyde dehydrogenase: mmsA.
(S)-Methylmalonate semialdehyde <=> L-3-Aminoisobutanoate. L-3-Aminoisobutanoate + 2-Oxoglutarate <=> (S)-Methylmalonate semialdehyde + L-Glutamate (R04188, EC 2.6.1.22). Catalysed by 4-aminobutyrate aminotransferase / (S)-3-amino-2-methylpropionate transaminase / 5-aminovalerate transaminase: gabT.
2-Phenylacetamide <=> Phenylacetic acid. 2-Phenylacetamide + H2O <=> Phenylacetic acid + Ammonia (R02540, EC 3.5.1.4). Catalysed by amidase: RE428_03060, RE428_04050, RE428_22450.
L-Phenylalanine <=> 2-Phenylacetamide. L-Phenylalanine + Oxygen <=> 2-Phenylacetamide + CO2 (R00698, EC 1.11.1.21). Catalysed by catalase-peroxidase: katG_1 (RE428_12610), katG_2 (RE428_27920).
4-Coumaryl alcohol <=> p-Hydroxyphenyl lignin (R04007, EC 1.11.1.21). Catalysed by catalase-peroxidase: katG_1, katG_2.
Coniferyl alcohol <=> Guaiacyl lignin (R02596, EC 1.11.1.21). Catalysed by catalase-peroxidase: katG_1, katG_2.
Sinapyl alcohol <=> Syringyl lignin (R03919, EC 1.11.1.21). Catalysed by catalase-peroxidase: katG_1, katG_2.
Itaconate <=> Itaconyl-CoA. ATP + Itaconate + CoA <=> ADP + Orthophosphate + Itaconyl-CoA (R02404, EC 6.2.1.5). Catalysed by succinyl-CoA synthetase alpha subunit: sucD; succinyl-CoA synthetase beta subunit: sucC.
Glycerone phosphate <=> Methylglyoxal. Glycerone phosphate <=> Methylglyoxal + Orthophosphate (R01016, EC 4.2.3.3). Catalysed by methylglyoxal synthase: RE428_19810.
D-Fructose 6-phosphate <=> D-Fructose 1,6-bisphosphate. Diphosphate + D-Fructose 6-phosphate <=> Orthophosphate + D-Fructose 1,6-bisphosphate (R00764, EC 2.7.1.90). Catalysed by ATP-dependent phosphofructokinase / diphosphate-dependent phosphofructokinase: RE428_36390.
GTP <=> GMP. GTP + H2O <=> GMP + Diphosphate (R00426, EC 3.6.1.9). Catalysed by nucleoside triphosphate diphosphatase: mazG.
GTP <=> Guanosine 3'-diphosphate 5'-triphosphate. ATP + GTP <=> AMP + Guanosine 3'-diphosphate 5'-triphosphate (R00429, EC 2.7.6.5). Catalysed by GTP pyrophosphokinase: relA (RE428_34910); GTP diphosphokinase / guanosine-3',5'-bis(diphosphate) 3'-diphosphatase: spoT (RE428_07030).
Guanosine 3'-diphosphate 5'-triphosphate <=> Guanosine 3',5'-bis(diphosphate). Guanosine 3'-diphosphate 5'-triphosphate + H2O <=> Guanosine 3',5'-bis(diphosphate) + Orthophosphate (R03409, EC 3.6.1.11, 3.6.1.40). Catalysed by exopolyphosphatase / guanosine-5'-triphosphate,3'-diphosphate pyrophosphatase: ppx (RE428_06200).
Guanosine 3',5'-bis(diphosphate) <=> GDP. Guanosine 3',5'-bis(diphosphate) + H2O <=> GDP + Diphosphate (R00336, EC 3.1.7.2). Catalysed by GTP diphosphokinase / guanosine-3',5'-bis(diphosphate) 3'-diphosphatase: spoT.
GDP <=> GTP. GTP + Pyruvate <=> GDP + Phosphoenolpyruvate (R00430, EC 2.7.1.40). Catalysed by pyruvate kinase: pyk.
Xanthosine 5'-phosphate <=> Xanthosine. Xanthosine 5'-phosphate + H2O <=> Xanthosine + Orthophosphate (R02719, EC 3.1.3.5). Catalysed by 5'/3'-nucleotidase: surE_1, surE_2.
Deoxyguanosine <=> dGMP. dGMP + H2O <=> Deoxyguanosine + Orthophosphate (R01968, EC 3.1.3.5, 3.1.3.89). Catalysed by 5'/3'-nucleotidase: surE_1, surE_2; 5'-deoxynucleotidase: yfbR (RE428_02070).
Tetrahydrofolate <=> 10-Formyltetrahydrofolate. L-Methionyl-tRNA + 10-Formyltetrahydrofolate <=> Tetrahydrofolate + N-Formylmethionyl-tRNA (R03940, EC 2.1.2.9). Catalysed by methionyl-tRNA formyltransferase: fmt (RE428_00130).
Tetrahydrofolate <=> 5,10-Methenyltetrahydrofolate. 5'-Phosphoribosylglycinamide + 5,10-Methenyltetrahydrofolate + H2O <=> 5'-Phosphoribosyl-N-formylglycinamide + Tetrahydrofolate (R04326, EC 2.1.2.2). Catalysed by phosphoribosylglycinamide formyltransferase 1: purN.
Thiosulfate <=> Sulfite. Thiosulfate + Cyanide ion <=> Sulfite + Thiocyanate (R01931, EC 2.8.1.1). Catalysed by thiosulfate/3-mercaptopyruvate sulfurtransferase: rhdA.
AMP <=> Adenine. AMP + H2O <=> Adenine + D-Ribose 5-phosphate (R00182, EC 3.2.2.4). Catalysed by pyrimidine/purine-5'-nucleotide nucleosidase: ppnN (RE428_46170).
Adenosine <=> Adenine. Adenosine + Orthophosphate <=> Adenine + alpha-D-Ribose 1-phosphate (R01561, EC 2.4.2.1). Catalysed by purine-nucleoside/S-methyl-5'-thioadenosine phosphorylase / adenosine deaminase: yfiH.
ATP <=> AMP. ATP + H2O <=> AMP + Diphosphate (R00087, EC 3.6.1.9). Catalysed by nucleoside triphosphate diphosphatase: mazG.
3',5'-Cyclic AMP <=> AMP. 3',5'-Cyclic AMP + H2O <=> AMP (R00191, EC 3.1.4.53). Catalysed by 3',5'-cyclic-AMP phosphodiesterase: cpdA (RE428_09420).
dATP <=> dADP. dATP + Pyruvate <=> dADP + Phosphoenolpyruvate (R01138, EC 2.7.1.40). Catalysed by pyruvate kinase: pyk.
dADP <=> dAMP. ATP + dAMP <=> ADP + dADP (R01547, EC 2.7.4.3). Catalysed by adenylate kinase: adk.
dAMP <=> Deoxyadenosine. dAMP + H2O <=> Deoxyadenosine + Orthophosphate (R02088, EC 3.1.3.5, 3.1.3.89). Catalysed by 5'/3'-nucleotidase: surE_1, surE_2; 5'-deoxynucleotidase: yfbR.
Cob(I)yrinate a,c diamide <=> Adenosyl cobyrinate a,c diamide. Cob(I)yrinate a,c diamide + ATP <=> Adenosyl cobyrinate a,c diamide + Triphosphate (R05220, EC 2.5.1.17). Catalysed by cob(I)alamin adenosyltransferase: cobO.
Dimethylallyl diphosphate <=> tRNA containing 6-isopentenyladenosine. Dimethylallyl diphosphate + tRNA adenine <=> Diphosphate + tRNA containing 6-isopentenyladenosine (R01122, EC 2.5.1.75). Catalysed by tRNA dimethylallyltransferase: miaA (RE428_16910).
3-Methyl-2-oxobutanoic acid <=> [Dihydrolipoyllysine-residue (2-methylpropanoyl)transferase] S-(2-methylpropanoyl)dihydrolipoyllysine. 3-Methyl-2-oxobutanoic acid + Enzyme N6-(lipoyl)lysine <=> [Dihydrolipoyllysine-residue (2-methylpropanoyl)transferase] S-(2-methylpropanoyl)dihydrolipoyllysine + CO2 (R01701, EC 1.2.4.4). Catalysed by 2-oxoisovalerate dehydrogenase E1 component subunit alpha: RE428_05790.
2-Oxobutanoate <=> 2-(alpha-Hydroxypropyl)thiamine diphosphate. 2-Oxobutanoate + Thiamin diphosphate <=> 2-(alpha-Hydroxypropyl)thiamine diphosphate + CO2 (R10996, EC 1.2.4.4). Catalysed by 2-oxoisovalerate dehydrogenase E1 component subunit alpha: RE428_05790.
2-(alpha-Hydroxypropyl)thiamine diphosphate <=> Enzyme N6-(S-propyldihydrolipoyl)lysine. 2-(alpha-Hydroxypropyl)thiamine diphosphate + Enzyme N6-(lipoyl)lysine <=> Enzyme N6-(S-propyldihydrolipoyl)lysine + Thiamin diphosphate (R10997, EC 1.2.4.4). Catalysed by 2-oxoisovalerate dehydrogenase E1 component subunit alpha: RE428_05790.
